Valine, leucine, and isoleucine metabolism in an organism or community that the file does not name
Subsystem of SRR9206195.asm1 (Gibbons-Lab/2021_microbiome_course_data), a genome-scale metabolic model of an organism or community that the file does not name. It holds 20 reactions and 15 genes.
The model file names no subsystems; reactions are grouped by the subsystem or pathway that their identifiers have in BiGG, VMH, KEGG or MetaCyc, so a group may be only a fragment of its pathway.

reaction | equation | compartment | EC | gene rule | PMID
Dihydroxy-acid dehydratase (2,3-dihydroxy-3-methylbutanoate) | (R)-2,3-Dihydroxy-3-methylbutanoate → 3-Methyl-2-oxobutanoate + H2O | cytosol | 4.2.1.9 | k141_39_31 | -
2-isopropylmalate synthase | 3-Methyl-2-oxobutanoate + Acetyl-CoA + H2O → 3-Carboxy-3-hydroxy-4-methylpentanoate + Coenzyme A + H+ | cytosol | 2.3.3.13 | k141_39_24 or k141_39_27 | -
2-isopropylmalate hydratase | 2-Isopropylmaleate + H2O ⇌ 3-Carboxy-3-hydroxy-4-methylpentanoate | cytosol | 4.2.1.33 | k141_39_25 or k141_39_26 or (k141_39_25 and k141_39_26) | -
Valine transaminase | 2-Oxoglutarate + L-Valine ⇌ 3-Methyl-2-oxobutanoate + L-Glutamate | cytosol | 2.6.1.42, 2.6.1.6 | k141_44_102 or k141_50_390 | -
Valine-pyruvate aminotransferase | 3-Methyl-2-oxobutanoate + L-Alanine ⇌ Pyruvate + L-Valine | cytosol | 2.6.1.66 | k141_0_145 | -
2-aceto-2-hydroxybutanoate synthase | 2-Oxobutanoate + H+ + Pyruvate → (S)-2-Aceto-2-hydroxybutanoate + CO2 | cytosol | 2.2.1.6 | k141_39_32 | -
Ketol-acid reductoisomerase (2-Acetolactate) | (S)-2-Aceto-2-hydroxybutanoate + H+ + Nicotinamide adenine dinucleotide phosphate - reduced ⇌ (R)-2,3-Dihydroxy-3-methylpentanoate + Nicotinamide adenine dinucleotide phosphate | cytosol | 1.1.1.86 | k141_39_34 | -
Dihydroxy-acid dehydratase (2,3-dihydroxy-3-methylpentanoate) | (R)-2,3-Dihydroxy-3-methylpentanoate → (S)-3-Methyl-2-oxopentanoate + H2O | cytosol | 4.2.1.9 | k141_39_31 | -
Isoleucine transaminase | 2-Oxoglutarate + L-Isoleucine ⇌ (S)-3-Methyl-2-oxopentanoate + L-Glutamate | cytosol | 2.6.1.42 | k141_50_390 | -
Leucine transaminase | 2-Oxoglutarate + L-Leucine ⇌ 4-Methyl-2-oxopentanoate + L-Glutamate | cytosol | 2.6.1.42, 2.6.1.6, 2.6.1.67 | k141_50_390 | -
Acetolactate synthase | H+ + 2 Pyruvate → (S)-2-Acetolactate + CO2 | cytosol | 2.2.1.6 | k141_39_32 | -
Ketol-acid reductoisomerase (2,3-dihydroxy-3-methylbutanoate) | (R)-2,3-Dihydroxy-3-methylbutanoate + Nicotinamide adenine dinucleotide phosphate ⇌ (S)-2-Acetolactate + H+ + Nicotinamide adenine dinucleotide phosphate - reduced | cytosol | 1.1.1.383, 1.1.1.86 | k141_39_34 | -
IBHH | 2 methylbutyraldehyde + Nicotinamide adenine dinucleotide - reduced ⇌ H+ + Isobutanol + Nicotinamide adenine dinucleotide | cytosol | - | k141_0_75 or k141_50_265 | -
3-isopropylmalate dehydrogenase | 3-Carboxy-2-hydroxy-4-methylpentanoate + Nicotinamide adenine dinucleotide → 3-Carboxy-4-methyl-2-oxopentanoate + H+ + Nicotinamide adenine dinucleotide - reduced | cytosol | 1.1.1.85 | k141_39_28 | -
2-Oxo-4-methyl-3-carboxypentanoate decarboxylation | 3-Carboxy-4-methyl-2-oxopentanoate + H+ → 4-Methyl-2-oxopentanoate + CO2 | cytosol | 1.1.1.85 | k141_39_28 or k141_50_390 (can also be spontaneous) | -
3-isopropylmalate dehydratase | 3-Carboxy-2-hydroxy-4-methylpentanoate ⇌ 2-Isopropylmaleate + H2O | cytosol | 4.2.1.33 | k141_39_25 or k141_39_26 or (k141_39_25 and k141_39_26) | -
MB2CFO | Flavin adenine dinucleotide oxidized + 2-methylbutanoyl-CoA → Trans-2-Methylbut-2-enoyl-CoA + Flavin adenine dinucleotide reduced + 4 H+ | cytosol | - | k141_44_154 | -
Methylmalonate semialdehyde dehydrogenase | 2-Methyl-3-oxopropanoate + Coenzyme A + Nicotinamide adenine dinucleotide → CO2 + Nicotinamide adenine dinucleotide - reduced + Propanoyl-CoA | cytosol | 1.2.1.27 | - | -
L-threonine deaminase | L-Threonine → 2-Oxobutanoate + Ammonium | cytosol | 4.3.1.19 | k141_0_147 or k141_39_32 | -
Isoleucine biosynthesi step i | 2-Oxobutanoate + Hydroxy ethyl Thiamin diphosphate → (S)-2-Aceto-2-hydroxybutanoate + Thiamine diphosphate | cytosol | - | k141_39_32 | -